Histidine metabolism in Clostridium botulinum CDC66177
Subsystem of AGORA2 Clostridium botulinum CDC66177, a genome-scale metabolic model of Clostridium botulinum CDC66177, version 2.01. It holds 5 reactions and 8 genes.

1. formimidoylglutamase (FGLU), EC 3.5.3.8
   N-Formimidoyl-L-glutamate + H2O + H+ -> Formamide + L-glutamate  (cytosol)
   Genes: B710_RS0102990

2. Histidinol-phosphate aminotransferase (EC 2.6.1.9) (HSTPTr)
   2-Oxoglutarate + L-Histidinol phosphate <-> L-glutamate + 3-(Imidazol-4-yl)-2-oxopropyl phosphate  (cytosol)
   Genes: 1221327.3.2706_9.peg

3. histidinol-phosphatase (HISTP), EC 3.1.3.15
   H2O + L-Histidinol phosphate -> L-Histidinol + phosphate  (cytosol)
   Genes: 1221327.3.1117_11.peg or 1221327.3.2123_11.peg

4. Imidazole Acetaldeyde Dehydrogenase (IMACTD), EC 1.2.1.3
   H2O + imidazole-4-acetaldehyde + NAD+ -> 2 H+ + imidazol-4-ylacetate + NADH  (cytosol)
   Genes: WP_017352513.1 or WP_017353199.1 or B710_RS0110025

5. iad[c] amidohydrolase (INHINDH), EC 3.5.1.4
   H2O + Indole-3-acetamide -> indole-3-acetate + Ammonium  (cytosol)
   Genes: B710_RS0115710